AGORA2 Escherichia coli S88: Alanine and aspartate metabolism
Organism: Escherichia coli S88
10 reactions and 12 genes.

1. Alanine Racemase, EC 5.1.1.1
   L-alanine ⇌ D-alanine  (cytosol)
   Genes: 585035.6.1251.peg or 585035.6.4429.peg

2. D-alanine--D-alanine ligase (EC 6.3.2.4)
   2 D-alanine + ATP → ADP + D-Alanyl-D-alanine + proton + hydrogenphosphate  (cytosol)

3. D-Amino acid dehydrogenase, EC 1.4.99.1
   D-alanine + Flavin adenine dinucleotide oxidized + Water → Flavin adenine dinucleotide reduced + Ammonium + Pyruvate  (cytosol)
   Genes: ECS88_RS07425

4. Argininosuccinate Lyase, EC 4.3.2.1
   N(omega)-(L-Arginino)succinate ⇌ L-arginine + Fumarate  (cytosol)
   Genes: 585035.6.1152_25.peg or 585035.6.4332_26.peg

5. Argininosuccinate Synthase, EC 6.3.4.5
   L-aspartate + ATP + L-citrulline → AMP + N(omega)-(L-Arginino)succinate + proton + Diphosphate  (cytosol)
   Genes: 585035.6.3490_23.peg

6. Asparagine Synthase (Glutamine-Hydrolysing), EC 6.3.5.4
   L-aspartate + ATP + L-glutamine + Water → AMP + L-asparagine + L-glutamate + proton + Diphosphate  (cytosol)
   Genes: 585035.6.693_11.peg

7. L-Asparagine Amidohydrolase / Cyanoamino Acid Metabolism / Nitrogen Metabolism Ec:3.5.1.1 Ec:3.5.1.38
   L-asparagine + Water → L-aspartate + Ammonium  (cytosol)
   Genes: 585035.6.1809_16.peg or 585035.6.3180_15.peg

8. asparagine synthetase, EC 6.3.1.1
   L-aspartate + ATP + Ammonium → AMP + L-asparagine + proton + Diphosphate  (cytosol)
   Genes: 585035.6.4098.peg

9. L-aspartase, EC 4.3.1.1
   L-aspartate → Fumarate + Ammonium  (cytosol)
   Genes: ECS88_RS25210

10. Aspartate Transaminase, EC 2.6.1.1
   2-Oxoglutarate + L-aspartate ⇌ L-glutamate + Oxaloacetate  (cytosol)
   Genes: 585035.6.957.peg